Pathway: Metabolic pathways - Owariibacterium komagatae (part 3 of 3)
KEGG pathway oko01100
Organism: Owariibacterium komagatae (Prokaryotes > Bacteria > Clostridia > Owariibacterium)
Genes are placed on KEGG's reference pathway by orthology. The organism may not use every step.
Only part of this genome's gene assignments is listed here.

## Further reactions
* dAMP <=> Deoxyadenosine. dAMP + H2O <=> Deoxyadenosine + Orthophosphate (R02088, EC 3.1.3.89). Catalysed by 5'-deoxynucleotidase: yfbR.
* Deoxyadenosine <=> Adenine. Deoxyadenosine + Orthophosphate <=> Adenine + 2-Deoxy-D-ribose 1-phosphate (R02557, EC 2.4.2.1). Catalysed by purine-nucleoside phosphorylase: deoD.
* Cob(I)yrinate a,c diamide <=> Adenosyl cobyrinate a,c diamide. Cob(I)yrinate a,c diamide + ATP <=> Adenosyl cobyrinate a,c diamide + Triphosphate (R05220, EC 2.5.1.17). Catalysed by cob(I)alamin adenosyltransferase: cobO.
* Hypoxanthine <=> Adenine. Adenine + H2O <=> Hypoxanthine + Ammonia (R01244, EC 3.5.4.2). Catalysed by adenine deaminase: ade (Ruko_17600).
* Hypoxanthine <=> Deoxyinosine. Deoxyinosine + Orthophosphate <=> Hypoxanthine + 2-Deoxy-D-ribose 1-phosphate (R02748, EC 2.4.2.1). Catalysed by purine-nucleoside phosphorylase: deoD.
* IMP <=> Hypoxanthine. IMP + Diphosphate <=> Hypoxanthine + 5-Phospho-alpha-D-ribose 1-diphosphate (R01132, EC 2.4.2.8). Catalysed by hypoxanthine phosphoribosyltransferase: hpt.
* Dimethylallyl diphosphate <=> tRNA containing 6-isopentenyladenosine. Dimethylallyl diphosphate + tRNA adenine <=> Diphosphate + tRNA containing 6-isopentenyladenosine (R01122, EC 2.5.1.75). Catalysed by tRNA dimethylallyltransferase: miaA (Ruko_00920).
* 2-Oxobutanoate <=> Propanoyl-CoA. 2-Oxobutanoate + CoA <=> Propanoyl-CoA + Formate (R06987, EC 2.3.1.54). Catalysed by formate C-acetyltransferase: pflB.
* D-Fructose 1-phosphate <=> Glycerone phosphate. D-Fructose 1-phosphate <=> Glycerone phosphate + D-Glyceraldehyde (R02568, EC 4.1.2.13). Catalysed by fructose-bisphosphate aldolase, class II: fba.
* D-Fructose 1-phosphate <=> D-Fructose 1,6-bisphosphate. ATP + D-Fructose 1-phosphate <=> ADP + D-Fructose 1,6-bisphosphate (R13203, EC 2.7.1.56). Catalysed by 1-phosphofructokinase: pfkB (Ruko_06610).
* D-Fructose <=> D-Fructose 1-phosphate. Protein N(pi)-phospho-L-histidine + D-Fructose <=> Protein histidine + D-Fructose 1-phosphate (R03232, EC 2.7.1.202). Catalysed by fructose PTS system EIIBC or EIIC component: Ruko_06600.
* CTP <=> CMP. CTP + H2O <=> CMP + Diphosphate (R00515, EC 3.6.1.9). Catalysed by nucleoside triphosphate diphosphatase: mazG.
* Uracil <=> Cytosine. Cytosine + H2O <=> Uracil + Ammonia (R00974, EC 3.5.4.1). Catalysed by cytosine/creatinine deaminase: codA (Ruko_33620).
* CMP <=> Cytidine. ATP + Cytidine <=> ADP + CMP (R00513, EC 2.7.1.48). Catalysed by uridine kinase: udk (Ruko_13370), Ruko_33750.
* CMP <=> Cytidine. UTP + Cytidine <=> UDP + CMP (R00516). Catalysed by uridine kinase: udk, Ruko_33750.
* CMP <=> Cytidine. GTP + Cytidine <=> GDP + CMP (R00517, EC 2.7.1.48). Catalysed by uridine kinase: udk, Ruko_33750.
* CMP <=> Cytidine. dATP + Cytidine <=> dADP + CMP (R01548). Catalysed by uridine kinase: udk, Ruko_33750.
* CMP <=> Cytidine. dGTP + Cytidine <=> dGDP + CMP (R02091). Catalysed by uridine kinase: udk, Ruko_33750.
* CMP <=> Cytidine. dCTP + Cytidine <=> dCDP + CMP (R02371). Catalysed by uridine kinase: udk, Ruko_33750.
* CMP <=> Cytidine. dUTP + Cytidine <=> dUDP + CMP (R02372). Catalysed by uridine kinase: udk, Ruko_33750.
* CDP <=> CMP. ATP + CMP <=> ADP + CDP (R00512, EC 2.7.4.25). Catalysed by CMP/dCMP kinase: cmk (Ruko_06300).
* Glutaconyl-1-CoA <=> Crotonoyl-CoA. Glutaconyl-1-CoA <=> Crotonoyl-CoA + CO2 (R03028, EC 1.3.8.6, 7.2.4.5). Catalysed by carboxybiotin decarboxylase: Ruko_00560.
* L-Serine <=> Dehydroalanine. L-Serine <=> Dehydroalanine + H2O (R00590, EC 4.3.1.17). Catalysed by L-serine dehydratase: sdaAA, sdaAB.
* L-Serine <=> 5,10-Methylenetetrahydromethanopterin. L-Serine + 5,6,7,8-Tetrahydromethanopterin <=> 5,10-Methylenetetrahydromethanopterin + Glycine + H2O (R09099, EC 2.1.2.1). Catalysed by glycine hydroxymethyltransferase: glyA.
* D-Glycerate <=> 2-Hydroxy-3-oxopropanoate. D-Glycerate + NAD+ <=> 2-Hydroxy-3-oxopropanoate + NADH + H+ (R01745, EC 1.1.1.60). Catalysed by 2-hydroxy-3-oxopropionate reductase: garR (Ruko_32940).
* D-Glycerate <=> 2-Hydroxy-3-oxopropanoate. D-Glycerate + NADP+ <=> 2-Hydroxy-3-oxopropanoate + NADPH + H+ (R01747, EC 1.1.1.60). Catalysed by 2-hydroxy-3-oxopropionate reductase: garR.
* N-Acetyl-D-glucosamine <=> N-Acetyl-D-mannosamine (R01207, EC 5.1.3.8). Catalysed by N-acylglucosamine 2-epimerase: Ruko_11220, Ruko_15190.
* Hydroxyproline <=> L-1-Pyrroline-3-hydroxy-5-carboxylate. Hydroxyproline + NAD+ <=> L-1-Pyrroline-3-hydroxy-5-carboxylate + NADH + H+ (R03291, EC 1.5.1.2). Catalysed by pyrroline-5-carboxylate reductase: proC.
* Hydroxyproline <=> L-1-Pyrroline-3-hydroxy-5-carboxylate. Hydroxyproline + NADP+ <=> L-1-Pyrroline-3-hydroxy-5-carboxylate + NADPH + H+ (R03293, EC 1.5.1.2). Catalysed by pyrroline-5-carboxylate reductase: proC.
* alpha-D-Ribose 1-phosphate <=> D-Ribose 5-phosphate (R01057, EC 5.4.2.7). Catalysed by phosphopentomutase: Ruko_14880.
* UMP <=> UTP. UTP + H2O <=> UMP + Diphosphate (R00662, EC 3.6.1.9). Catalysed by nucleoside triphosphate diphosphatase: mazG.
* UMP <=> Uracil. UMP + Diphosphate <=> Uracil + 5-Phospho-alpha-D-ribose 1-diphosphate (R00966, EC 2.4.2.9). Catalysed by uracil phosphoribosyltransferase: upp (Ruko_26160).
* UMP <=> Uridine. UTP + Uridine <=> UDP + UMP (R00967). Catalysed by uridine kinase: udk, Ruko_33750.
* UMP <=> Uridine. GTP + Uridine <=> GDP + UMP (R00968, EC 2.7.1.48). Catalysed by uridine kinase: udk, Ruko_33750.
* UMP <=> Uridine. ITP + Uridine <=> IDP + UMP (R00970). Catalysed by uridine kinase: udk, Ruko_33750.
* UMP <=> Uridine. dGTP + Uridine <=> dGDP + UMP (R01880). Catalysed by uridine kinase: udk, Ruko_33750.
* UMP <=> Uridine. dTTP + Uridine <=> dTDP + UMP (R02097). Catalysed by uridine kinase: udk, Ruko_33750.
* UMP <=> Uridine. dCTP + Uridine <=> dCDP + UMP (R02327). Catalysed by uridine kinase: udk, Ruko_33750.
* UMP <=> Uridine. dUTP + Uridine <=> dUDP + UMP (R02332). Catalysed by uridine kinase: udk, Ruko_33750.
* Thiamin diphosphate <=> Thiamin monophosphate. Thiamin diphosphate + H2O <=> Thiamin monophosphate + Orthophosphate (R00615, EC 3.6.1.-). Catalysed by ribosome biogenesis GTPase / thiamine phosphate phosphatase: rsgA.
* UDP-N-acetylmuramoyl-L-alanyl-D-glutamyl-6-carboxy-L-lysyl-D-alanyl-D-alanine <=> Undecaprenyl-diphospho-N-acetylmuramoyl-L-alanyl-D-glutamyl-meso-2,6-diaminopimeloyl-D-alanyl-D-alanine. UDP-N-acetylmuramoyl-L-alanyl-D-glutamyl-6-carboxy-L-lysyl-D-alanyl-D-alanine + di-trans,poly-cis-Undecaprenyl phosphate <=> UMP + Undecaprenyl-diphospho-N-acetylmuramoyl-L-alanyl-D-glutamyl-meso-2,6-diaminopimeloyl-D-alanyl-D-alanine (R05630, EC 2.7.8.13). Catalysed by phospho-N-acetylmuramoyl-pentapeptide-transferase: mraY (Ruko_05380).
* Undecaprenyl-diphospho-N-acetylmuramoyl-L-alanyl-D-glutamyl-meso-2,6-diaminopimeloyl-D-alanyl-D-alanine <=> Undecaprenyl-diphospho-N-acetylmuramoyl-(N-acetylglucosamine)-L-alanyl-D-glutamyl-meso-2,6-diaminopimeloyl-D-alanyl-D-alanine. Undecaprenyl-diphospho-N-acetylmuramoyl-L-alanyl-D-glutamyl-meso-2,6-diaminopimeloyl-D-alanyl-D-alanine + UDP-N-acetyl-alpha-D-glucosamine <=> Undecaprenyl-diphospho-N-acetylmuramoyl-(N-acetylglucosamine)-L-alanyl-D-glutamyl-meso-2,6-diaminopimeloyl-D-alanyl-D-alanine + UDP (R05032, EC 2.4.1.227). Catalysed by UDP-N-acetylglucosamine--N-acetylmuramyl-(pentapeptide) pyrophosphoryl-undecaprenol N-acetylglucosamine transferase: murG (Ruko_05360).
* UDP-glucose <=> D-Glucose 1-phosphate. UDP-glucose + H2O <=> UMP + D-Glucose 1-phosphate (R00287, EC 3.6.1.9). Catalysed by nucleoside triphosphate diphosphatase: mazG.
* D-Glucuronolactone <=> D-Glucarate. D-Glucuronolactone + NAD+ + 2 H2O <=> D-Glucarate + NADH + H+ (R02957, EC 1.2.1.3). Catalysed by aldehyde dehydrogenase (NAD+): Ruko_31430.
* 3-Dehydro-L-gulonate <=> (4R,5S)-4,5,6-Trihydroxy-2,3-dioxohexanoate. 3-Dehydro-L-gulonate + NAD+ <=> (4R,5S)-4,5,6-Trihydroxy-2,3-dioxohexanoate + NADH + H+ (R02637, EC 1.1.1.130). Catalysed by 3-dehydro-L-gulonate 2-dehydrogenase: yiaK (Ruko_19700).
* 3-Dehydro-L-gulonate <=> (4R,5S)-4,5,6-Trihydroxy-2,3-dioxohexanoate. 3-Dehydro-L-gulonate + NADP+ <=> (4R,5S)-4,5,6-Trihydroxy-2,3-dioxohexanoate + NADPH + H+ (R02639, EC 1.1.1.130). Catalysed by 3-dehydro-L-gulonate 2-dehydrogenase: yiaK.
* L-Xylulose <=> L-Xylulose 1-phosphate. ATP + L-Xylulose <=> ADP + L-Xylulose 1-phosphate (R01902, EC 2.7.1.5). Catalysed by rhamnulokinase: rhaB (Ruko_32090).
* L-Xylulose 1-phosphate <=> Glycolaldehyde. L-Xylulose 1-phosphate <=> Glycerone phosphate + Glycolaldehyde (R01785, EC 4.1.2.19). Catalysed by rhamnulose-1-phosphate aldolase: rhaD (Ruko_32110).
* Indole-3-acetaldehyde <=> Indole-3-acetate. Indole-3-acetaldehyde + NAD+ + H2O <=> Indole-3-acetate + NADH + H+ (R02678, EC 1.2.1.3). Catalysed by aldehyde dehydrogenase (NAD+): Ruko_31430.
* Nicotinate D-ribonucleotide <=> Deamino-NAD+. Deamino-NAD+ + H2O <=> AMP + Nicotinate D-ribonucleotide (R03004, EC 3.6.1.9). Catalysed by nucleoside triphosphate diphosphatase: mazG.
* Nicotinate D-ribonucleoside <=> Nicotinate. Nicotinate D-ribonucleoside + Orthophosphate <=> Nicotinate + alpha-D-Ribose 1-phosphate + H+ (R02295, EC 2.4.2.1). Catalysed by purine-nucleoside phosphorylase: deoD.
* dGDP <=> dGTP. dGTP + Pyruvate <=> dGDP + Phosphoenolpyruvate (R01858, EC 2.7.1.40). Catalysed by pyruvate kinase: pyk.
* dGDP <=> dGMP. ATP + dGMP <=> ADP + dGDP (R02090, EC 2.7.4.8). Catalysed by guanylate kinase: gmk.
* dCDP <=> dCMP. ATP + dCMP <=> ADP + dCDP (R01665, EC 2.7.4.25). Catalysed by CMP/dCMP kinase: cmk.
* L-Alanine <=> D-Alanine (R00401, EC 5.1.1.1). Catalysed by alanine racemase: alr (Ruko_30330).
* Pyridoxamine phosphate <=> Pyridoxamine. ATP + Pyridoxamine <=> ADP + Pyridoxamine phosphate (R02493, EC 2.7.1.35). Catalysed by pyridoxine kinase: Ruko_10500.
* O-Phospho-L-serine <=> L-Cysteine. O-Phospho-L-serine + Hydrogen sulfide <=> L-Cysteine + Orthophosphate (R07274, EC 2.5.1.47). Catalysed by cysteine synthase: cysK_1, cysK_2, cysK_3.
* dTTP <=> dTMP. dTTP + H2O <=> dTMP + Diphosphate (R11323, EC 3.6.1.9). Catalysed by nucleoside triphosphate diphosphatase: mazG.
* Thymidine <=> dTMP. dTMP + H2O <=> Thymidine + Orthophosphate (R01569, EC 3.1.3.89). Catalysed by 5'-deoxynucleotidase: yfbR.
* Maltose <=> D-Glucose. Amylose + n D-Glucose <=> n Maltose (R05196, EC 2.4.1.25). Catalysed by 4-alpha-glucanotransferase: malQ.
* Tetrahydrobiopterin <=> 7,8-Dihydrobiopterin. Tetrahydrobiopterin + NADP+ <=> 7,8-Dihydrobiopterin + NADPH + H+ (R11765, EC 1.5.1.3). Catalysed by dihydrofolate reductase: folA.
* Reduced FMN <=> FMN. Reduced FMN + NADP+ <=> FMN + NADPH + H+ (R05706, EC 1.5.1.39). Catalysed by FMN reductase [NAD(P)H]: Ruko_12510.
* D-Tagatose 6-phosphate <=> D-Tagatose 1,6-bisphosphate. D-Tagatose 6-phosphate + ATP <=> D-Tagatose 1,6-bisphosphate + ADP (R03236, EC 2.7.1.11). Catalysed by 6-phosphofructokinase 1: pfkA.
* D-Tagatose 6-phosphate <=> D-Tagatose 1,6-bisphosphate. CTP + D-Tagatose 6-phosphate <=> CDP + D-Tagatose 1,6-bisphosphate (R03237, EC 2.7.1.11). Catalysed by 6-phosphofructokinase 1: pfkA.
* D-Tagatose 6-phosphate <=> D-Tagatose 1,6-bisphosphate. UTP + D-Tagatose 6-phosphate <=> UDP + D-Tagatose 1,6-bisphosphate (R03238, EC 2.7.1.11). Catalysed by 6-phosphofructokinase 1: pfkA.
* D-Tagatose 6-phosphate <=> D-Tagatose 1,6-bisphosphate. ITP + D-Tagatose 6-phosphate <=> IDP + D-Tagatose 1,6-bisphosphate (R03239, EC 2.7.1.11). Catalysed by 6-phosphofructokinase 1: pfkA.
* 4-Aminobutyraldehyde <=> 4-Aminobutanoate. 4-Aminobutyraldehyde + NADP+ + H2O <=> 4-Aminobutanoate + NADPH + H+ (R01986, EC 1.2.1.3). Catalysed by aldehyde dehydrogenase (NAD+): Ruko_31430.
* 4-Aminobutyraldehyde <=> 4-Aminobutanoate. 4-Aminobutyraldehyde + NAD+ + H2O <=> 4-Aminobutanoate + NADH + H+ (R02549, EC 1.2.1.3). Catalysed by aldehyde dehydrogenase (NAD+): Ruko_31430.
* 3,4-Dihydroxymandelaldehyde <=> 3,4-Dihydroxyphenylethyleneglycol. 3,4-Dihydroxyphenylethyleneglycol + NAD+ <=> 3,4-Dihydroxymandelaldehyde + NADH + H+ (R04880, EC 1.1.1.1). Catalysed by acetaldehyde dehydrogenase / alcohol dehydrogenase: adhE.
* Creatinine <=> N-Methylhydantoin. Creatinine + H2O <=> N-Methylhydantoin + Ammonia (R02922, EC 3.5.4.21). Catalysed by cytosine/creatinine deaminase: codA.
* Raffinose <=> Sucrose. Raffinose + H2O <=> D-Galactose + Sucrose (R01103, EC 3.2.1.22). Catalysed by alpha-galactosidase: Ruko_15300.
* Melibiose <=> D-Glucose. Melibiose + H2O <=> D-Galactose + D-Glucose (R01101, EC 3.2.1.22). Catalysed by alpha-galactosidase: Ruko_15300.
* D-Gal alpha 1->6D-Gal alpha 1->6D-Glucose <=> D-Galactose. D-Gal alpha 1->6D-Gal alpha 1->6D-Glucose + H2O <=> D-Galactose + Melibiose (R05549, EC 3.2.1.22). Catalysed by alpha-galactosidase: Ruko_15300.
* Raffinose <=> Stachyose. Stachyose + H2O <=> Raffinose + D-Galactose (R03634, EC 3.2.1.22). Catalysed by alpha-galactosidase: Ruko_15300.
* sn-Glycerol 3-phosphate <=> Glycerol. ATP + Glycerol <=> ADP + sn-Glycerol 3-phosphate (R00847, EC 2.7.1.30). Catalysed by glycerol kinase: glpK (Ruko_24650).
* sn-Glycerol 3-phosphate <=> 1-Acyl-sn-glycerol 3-phosphate. Acyl phosphate + sn-Glycerol 3-phosphate <=> 1-Acyl-sn-glycerol 3-phosphate + Orthophosphate (R12241, EC 2.3.1.275). Catalysed by acyl phosphate:glycerol-3-phosphate acyltransferase: plsY (Ruko_04590).
* N-Acetyl-D-glucosamine 6-phosphate <=> D-Glucosamine 6-phosphate. N-Acetyl-D-glucosamine 6-phosphate + H2O <=> D-Glucosamine 6-phosphate + Acetate (R02059, EC 3.5.1.25). Catalysed by N-acetylglucosamine-6-phosphate deacetylase: nagA_1 (Ruko_20860), nagA_2 (Ruko_33000).
* N-Acetyl-D-glucosamine 6-phosphate <=> N-Acetylmuramic acid 6-phosphate. (R)-Lactate + N-Acetyl-D-glucosamine 6-phosphate <=> N-Acetylmuramic acid 6-phosphate + H2O (R08555, EC 4.2.1.126). Catalysed by N-acetylmuramic acid 6-phosphate etherase: murQ_1 (Ruko_11330), murQ_2 (Ruko_20920).
* Ethylene glycol <=> Glycolaldehyde. Ethylene glycol + NAD+ <=> Glycolaldehyde + NADH + H+ (R01781, EC 1.1.1.77). Catalysed by lactaldehyde reductase: fucO_2 (Ruko_23800).
* Taurocholate <=> Cholic acid. Taurocholate + H2O <=> Cholic acid + Taurine (R02797, EC 3.5.1.24). Catalysed by choloylglycine hydrolase: bsh (Ruko_11020).
* Glycocholate <=> Cholic acid. Glycocholate + H2O <=> Cholic acid + Glycine (R05835, EC 3.5.1.24). Catalysed by choloylglycine hydrolase: bsh.
* Lactosylceramide <=> Globotriaosylceramide. H2O + Globotriaosylceramide <=> D-Galactose + Lactosylceramide (R05961, EC 3.2.1.22). Catalysed by alpha-galactosidase: Ruko_15300.
* CDP-diacylglycerol <=> Phosphatidylglycerophosphate. CDP-diacylglycerol + sn-Glycerol 3-phosphate <=> CMP + Phosphatidylglycerophosphate (R01801, EC 2.7.8.5). Catalysed by CDP-diacylglycerol---glycerol-3-phosphate 3-phosphatidyltransferase: pgsA (Ruko_10010).
* Cardiolipin <=> Phosphatidylglycerol. 2 Phosphatidylglycerol <=> Cardiolipin + Glycerol (R07390, EC 2.7.8.-). Catalysed by cardiolipin synthase A/B: cls_1 (Ruko_19610), cls_2 (Ruko_30810).
* L-Asparagine <=> L-Aspartate. ATP + L-Aspartate + Ammonia <=> AMP + Diphosphate + L-Asparagine (R00483, EC 6.3.1.1). Catalysed by aspartate--ammonia ligase: asnA (Ruko_24740).
* L-Asparagine <=> L-Aspartate. L-Asparagine + H2O <=> L-Aspartate + Ammonia (R00485, EC 3.5.1.1). Catalysed by L-asparaginase: ansA (Ruko_33110).
* L-Asparagine <=> L-Aspartate. ATP + L-Aspartate + L-Glutamine + H2O <=> AMP + Diphosphate + L-Asparagine + L-Glutamate (R00578, EC 6.3.5.4). Catalysed by asparagine synthase (glutamine-hydrolysing): asnB_1 (Ruko_07800), asnB_2 (Ruko_22770).
* ITP <=> IMP. ITP + H2O <=> IMP + Diphosphate (R00720, EC 3.6.1.66). Catalysed by XTP/dITP diphosphohydrolase: rdgB; nucleoside triphosphate diphosphatase: mazG.
* Ethanol <=> Acetaldehyde. Ethanol + NAD+ <=> Acetaldehyde + NADH + H+ (R00754, EC 1.1.1.1). Catalysed by acetaldehyde dehydrogenase / alcohol dehydrogenase: adhE.
* Butanal <=> Butanoyl-CoA. Butanal + CoA + NAD+ <=> Butanoyl-CoA + NADH + H+ (R01172, EC 1.2.1.10). Catalysed by acetaldehyde dehydrogenase / alcohol dehydrogenase: adhE.
* 5-Methylcytosine <=> Thymine. 5-Methylcytosine + H2O <=> Thymine + Ammonia (R01411, EC 3.5.4.1). Catalysed by cytosine/creatinine deaminase: codA.
* Cob(I)alamin <=> Cobamide coenzyme. ATP + Cob(I)alamin <=> Triphosphate + Cobamide coenzyme (R01492, EC 2.5.1.17). Catalysed by cob(I)alamin adenosyltransferase: cobO.
* Deoxycytidine <=> dCMP. dCMP + H2O <=> Deoxycytidine + Orthophosphate (R01664, EC 3.1.3.89). Catalysed by 5'-deoxynucleotidase: yfbR.
* O-Acetyl-L-homoserine <=> L-Homoserine. Acetyl-CoA + L-Homoserine <=> CoA + O-Acetyl-L-homoserine (R01776, EC 2.3.1.31). Catalysed by homoserine O-succinyltransferase/O-acetyltransferase: metA.
* Imidazole-4-acetaldehyde <=> Imidazole-4-acetate. Imidazole-4-acetaldehyde + NAD+ + H2O <=> Imidazole-4-acetate + NADH + H+ (R04065, EC 1.2.1.3). Catalysed by aldehyde dehydrogenase (NAD+): Ruko_31430.
* Propane-1,2-diol <=> (S)-Lactaldehyde. Propane-1,2-diol + NAD+ <=> (S)-Lactaldehyde + NADH + H+ (R02257, EC 1.1.1.77). Catalysed by lactaldehyde reductase: fucO_2.
* Nicotinamide-beta-riboside <=> Nicotinamide. Nicotinamide-beta-riboside + Orthophosphate <=> Nicotinamide + alpha-D-Ribose 1-phosphate (R02294, EC 2.4.2.1). Catalysed by purine-nucleoside phosphorylase: deoD.
* Nicotinamide D-ribonucleotide <=> NAD+. NAD+ + H2O <=> AMP + Nicotinamide D-ribonucleotide (R00103, EC 3.6.1.9). Catalysed by nucleoside triphosphate diphosphatase: mazG.
* Nicotinamide D-ribonucleotide <=> NAD+. ATP + Nicotinamide D-ribonucleotide <=> Diphosphate + NAD+ (R00137, EC 2.7.7.18). Catalysed by nicotinate-nucleotide adenylyltransferase: nadD.
* L-Rhamnose <=> L-Rhamnulose (R02437, EC 5.3.1.14). Catalysed by L-rhamnose isomerase: rhaA (Ruko_32100).
* L-Rhamnulose <=> L-Rhamnulose 1-phosphate. ATP + L-Rhamnulose <=> ADP + L-Rhamnulose 1-phosphate (R03014, EC 2.7.1.5). Catalysed by rhamnulokinase: rhaB.
* L-Rhamnulose 1-phosphate <=> Glycerone phosphate. L-Rhamnulose 1-phosphate <=> Glycerone phosphate + (S)-Lactaldehyde (R02263, EC 4.1.2.19). Catalysed by rhamnulose-1-phosphate aldolase: rhaD.
* Deoxyuridine <=> dUMP. dUMP + H2O <=> Deoxyuridine + Orthophosphate (R02102, EC 3.1.3.89). Catalysed by 5'-deoxynucleotidase: yfbR.
* Deoxyuridine <=> Uracil. Deoxyuridine + Orthophosphate <=> Uracil + 2-Deoxy-D-ribose 1-phosphate (R02484, EC 2.4.2.1). Catalysed by purine-nucleoside phosphorylase: deoD.
* (R)-S-Lactoylglutathione <=> Methylglyoxal. (R)-S-Lactoylglutathione <=> Glutathione + Methylglyoxal (R02530, EC 4.4.1.5). Catalysed by lactoylglutathione lyase: Ruko_07440.
* 2-Deoxy-D-ribose 1-phosphate <=> 2-Deoxy-D-ribose 5-phosphate (R02749, EC 5.4.2.7). Catalysed by phosphopentomutase: Ruko_14880.
* 2-Deoxy-D-ribose 5-phosphate <=> D-Glyceraldehyde 3-phosphate. 2-Deoxy-D-ribose 5-phosphate <=> D-Glyceraldehyde 3-phosphate + Acetaldehyde (R01066, EC 4.1.2.4). Catalysed by deoxyribose-phosphate aldolase: deoC_1 (Ruko_15530), deoC_2 (Ruko_33190).
* UDP-N-acetylmuramoyl-L-alanine <=> UDP-N-acetylmuramoyl-L-alanyl-D-glutamate. ATP + UDP-N-acetylmuramoyl-L-alanine + D-Glutamate <=> ADP + Orthophosphate + UDP-N-acetylmuramoyl-L-alanyl-D-glutamate (R02783, EC 6.3.2.9). Catalysed by UDP-N-acetylmuramoylalanine--D-glutamate ligase: murD (Ruko_33960).
* UDPMurNAc(oyl-L-Ala-D-gamma-Glu-L-Lys-D-Ala-D-Ala) <=> MurAc(oyl-L-Ala-D-gamma-Glu-L-Lys-D-Ala-D-Ala)-diphospho-undecaprenol. UDPMurNAc(oyl-L-Ala-D-gamma-Glu-L-Lys-D-Ala-D-Ala) + di-trans,poly-cis-Undecaprenyl phosphate <=> UMP + MurAc(oyl-L-Ala-D-gamma-Glu-L-Lys-D-Ala-D-Ala)-diphospho-undecaprenol (R05629, EC 2.7.8.13). Catalysed by phospho-N-acetylmuramoyl-pentapeptide-transferase: mraY.
* MurAc(oyl-L-Ala-D-gamma-Glu-L-Lys-D-Ala-D-Ala)-diphospho-undecaprenol <=> Undecaprenyl-diphospho-N-acetylmuramoyl-(N-acetylglucosamine)-L-alanyl-gamma-D-glutamyl-L-lysyl-D-alanyl-D-alanine. MurAc(oyl-L-Ala-D-gamma-Glu-L-Lys-D-Ala-D-Ala)-diphospho-undecaprenol + UDP-N-acetyl-alpha-D-glucosamine <=> Undecaprenyl-diphospho-N-acetylmuramoyl-(N-acetylglucosamine)-L-alanyl-gamma-D-glutamyl-L-lysyl-D-alanyl-D-alanine + UDP (R05662, EC 2.4.1.227). Catalysed by UDP-N-acetylglucosamine--N-acetylmuramyl-(pentapeptide) pyrophosphoryl-undecaprenol N-acetylglucosamine transferase: murG.
* XTP <=> Xanthosine 5'-phosphate. XTP + H2O <=> Xanthosine 5'-phosphate + Diphosphate (R02720, EC 3.6.1.66). Catalysed by XTP/dITP diphosphohydrolase: rdgB.
* UDP-N-acetylmuramoyl-L-alanine <=> UDP-N-acetylmuramate. ATP + UDP-N-acetylmuramate + L-Alanine <=> ADP + Orthophosphate + UDP-N-acetylmuramoyl-L-alanine (R03193, EC 6.3.2.8). Catalysed by UDP-N-acetylmuramate--alanine ligase: murC (Ruko_06400).
* 4-Trimethylammoniobutanal <=> 4-Trimethylammoniobutanoate. 4-Trimethylammoniobutanal + NAD+ + H2O <=> 4-Trimethylammoniobutanoate + NADH + H+ (R03283, EC 1.2.1.3). Catalysed by aldehyde dehydrogenase (NAD+): Ruko_31430.
* Carbamate <=> Carbamoyl phosphate. ATP + Carbamate <=> ADP + Carbamoyl phosphate (R01395, EC 6.3.5.5). Catalysed by carbamoyl-phosphate synthase large subunit: carB; carbamoyl-phosphate synthase small subunit: carA.
* D-Allose <=> D-Allose 6-phosphate. ATP + D-Allose <=> ADP + D-Allose 6-phosphate (R03576, EC 2.7.1.55). Catalysed by allose kinase: alsK (Ruko_30360).
* D-Allose 6-phosphate <=> D-Allulose 6-phosphate (R09030, EC 5.3.1.6). Catalysed by ribose 5-phosphate isomerase B: rpiB_1, rpiB_2, rpiB_3.
* D-Allulose 6-phosphate <=> D-Fructose 6-phosphate (R09031, EC 5.1.3.-). Catalysed by D-allulose-6-phosphate 3-epimerase: alsE (Ruko_30370).
* Glutaminyl-tRNA <=> L-Glutamine. ATP + L-Glutamine + tRNA(Gln) <=> AMP + Diphosphate + Glutaminyl-tRNA (R03652, EC 6.1.1.18). Catalysed by glutaminyl-tRNA synthetase: Ruko_17680.
* alpha-D-Galactosyl-(1->4)-beta-D-galactosyl-(1->4)-beta-D-glucosyl-(1<->1)-ceramide <=> Lactosylceramide. alpha-D-Galactosyl-(1->4)-beta-D-galactosyl-(1->4)-beta-D-glucosyl-(1<->1)-ceramide + H2O <=> D-Galactose + Lactosylceramide (R03618, EC 3.2.1.22). Catalysed by alpha-galactosidase: Ruko_15300.
* 5-Hydroxyindoleacetaldehyde <=> 5-Hydroxyindoleacetate. 5-Hydroxyindoleacetaldehyde + NAD+ + H2O <=> 5-Hydroxyindoleacetate + H+ + NADH (R04903, EC 1.2.1.3). Catalysed by aldehyde dehydrogenase (NAD+): Ruko_31430.
* L-Selenomethionine <=> Selenomethionyl-tRNA(Met). ATP + L-Selenomethionine + tRNA(Met) <=> AMP + Diphosphate + Selenomethionyl-tRNA(Met) (R04773, EC 6.1.1.10). Catalysed by methionyl-tRNA synthetase: metG (Ruko_22750).
* trans-3-Chloroacrylic acid <=> trans-3-Chloroallyl aldehyde. trans-3-Chloroallyl aldehyde + H2O <=> trans-3-Chloroacrylic acid + 2 H+ (R05237, EC 1.2.1.3). Catalysed by aldehyde dehydrogenase (NAD+): Ruko_31430.
* trans-3-Chloroallyl aldehyde <=> trans-3-Chloro-2-propene-1-ol. trans-3-Chloro-2-propene-1-ol + NAD+ <=> trans-3-Chloroallyl aldehyde + NADH + H+ (R05233, EC 1.1.1.1). Catalysed by acetaldehyde dehydrogenase / alcohol dehydrogenase: adhE.
* cis-3-Chloroacrylic acid <=> cis-3-Chloroallyl aldehyde. cis-3-Chloroallyl aldehyde + H2O <=> cis-3-Chloroacrylic acid + 2 H+ (R05238, EC 1.2.1.3). Catalysed by aldehyde dehydrogenase (NAD+): Ruko_31430.
* cis-3-Chloroallyl aldehyde <=> cis-3-Chloro-2-propene-1-ol. cis-3-Chloro-2-propene-1-ol + NAD+ <=> cis-3-Chloroallyl aldehyde + NADH + H+ (R05234, EC 1.1.1.1). Catalysed by acetaldehyde dehydrogenase / alcohol dehydrogenase: adhE.
* Chloroacetic acid <=> Chloroacetaldehyde. Chloroacetaldehyde + NAD+ + H2O <=> Chloroacetic acid + NADH + H+ (R05286, EC 1.2.1.3). Catalysed by aldehyde dehydrogenase (NAD+): Ruko_31430.
* Chloroacetic acid <=> Glycolate. Chloroacetic acid + H2O <=> Glycolate + Hydrochloric acid (R05287, EC 3.8.1.2). Catalysed by 2-haloacid dehalogenase: Ruko_14900, Ruko_34980.
* Cobalt-precorrin 3 <=> Cobalt-precorrin 4. Cobalt-precorrin 3 + S-Adenosyl-L-methionine <=> Cobalt-precorrin 4 + S-Adenosyl-L-homocysteine (R05809, EC 2.1.1.131). Catalysed by precorrin-3B C17-methyltransferase / cobalt-factor III methyltransferase: cobJ.
* Acyl-[acyl-carrier protein] <=> Acyl phosphate. Acyl-[acyl-carrier protein] + Orthophosphate <=> Acyl phosphate + Acyl-carrier protein (R12240, EC 2.3.1.274). Catalysed by phosphate acyltransferase: plsX (Ruko_34330).

## Other genes on the map
* atpB (Ruko_07610): F-type H+-transporting ATPase subunit a [K02108]
* atpF (Ruko_07580): F-type H+-transporting ATPase subunit b [K02109]
* atpE_1 (Ruko_07590): F-type H+-transporting ATPase subunit c [K02110]
* atpE_2 (Ruko_07600): F-type H+-transporting ATPase subunit c [K02110]
* atpA (Ruko_07560): F-type H+/Na+-transporting ATPase subunit alpha [K02111; EC 7.1.2.2, 7.2.2.1]
* atpD (Ruko_07540): F-type H+/Na+-transporting ATPase subunit beta [K02112; EC 7.1.2.2, 7.2.2.1]
* atpH (Ruko_07570): F-type H+-transporting ATPase subunit delta [K02113]
* atpG (Ruko_07550): F-type H+-transporting ATPase subunit gamma [K02115]
* Ruko_17890: M15 family metallopeptidase [K07260; EC 3.4.17.14]
* Ruko_05410: stage V sporulation protein D [K08384]

## Modules complete in this genome
* Lysine biosynthesis, DAP aminotransferase pathway, aspartate => lysine (M00527)
* Valine/isoleucine biosynthesis, pyruvate => valine / 2-oxobutanoate => isoleucine (M00019)
* Cysteine biosynthesis, serine => cysteine (M00021)
* Histidine biosynthesis, PRPP => histidine (M00026)
* C1-unit interconversion, prokaryotes (M00140)
* Citrate cycle, first carbon oxidation, oxaloacetate => 2-oxoglutarate (M00010)
* Pentose phosphate pathway, non-oxidative phase, fructose-6P => ribose-5P (M00007)
* Proline biosynthesis, glutamate => proline (M00015)
* Cobalamin biosynthesis, cobyrinate a,c-diamide => cobalamin (M00122)
* UDP-Glc biosynthesis, Glc => UDP-Glc (M00549)
* Galactose degradation, Leloir pathway, galactose => alpha-D-glucose-1P (M00632)
* UDP-Gal biosynthesis, Gal => UDP-Gal (M00554)
* Isoleucine biosynthesis, threonine => 2-oxobutanoate => isoleucine (M00570)
* F-type ATPase, prokaryotes and chloroplasts (M00157)
* Pyruvate oxidation, pyruvate => acetyl-CoA (M00307)
* dTDP-L-Rha biosynthesis, Glc-1P => dTDP-L-Rha (M00793)
* Glycogen biosynthesis, glucose-1P => glycogen/starch (M00854)
* Thiamine salvage pathway, HMP/HET => TMP (M00899)
* UDP-ManNAcA biosynthesis, UDP-GlcNAc => UDP-ManNAcA (M01014)
